One subsystem of Path2Models BMID000000140850, a genome-scale metabolic model of Sulfolobus islandicus (strain L.D.8.5 / Lassen #2): 18 reactions and 20 genes.
The model assigns no subsystems; reactions are grouped by the KEGG pathway of their KEGG reaction, so a group may be only a fragment of its pathway. Arrows are two-way because the pipeline did not curate directions.

1. D-fructose-1,6-bisphosphate D-glyceraldehyde-3-phosphate-lyase (glycerone-phosphate-forming), EC 4.1.2.13
   D-fructofuranose 1,6-bisphosphate(4-) <-> D-glyceraldehyde 3-phosphate + glycerone phosphate  (intracellular)
   Genes: LD85_2074 or LD85_2405 or MetaCyc_GHS5_2419_MONOMER

2. D-glyceraldehyde-3-phosphate aldose-ketose-isomerase, EC 5.3.1.1
   glycerone phosphate <-> D-glyceraldehyde 3-phosphate  (intracellular)
   Genes: LD85_3044 or MetaCyc_GHS5_3042_MONOMER

3. D-glyceraldehyde-3-phosphate:NAD+ oxidoreductase (phosphorylating), EC 1.2.1.12, 1.2.1.13, 1.2.1.59
   H(+) + NADH(2-) + 3-phosphonato-D-glyceroyl phosphate(4-) <-> D-glyceraldehyde 3-phosphate + NAD(+) + phosphate  (intracellular)
   Genes: LD85_1789 or MetaCyc_GHS5_1780_MONOMER

4. D-glyceraldehyde-3-phosphate:NADP+ oxidoreductase (phosphorylating), EC 1.2.1.13, 1.2.1.59
   H(+) + 3-phosphonato-D-glyceroyl phosphate(4-) + NADPH <-> NADP(+) + D-glyceraldehyde 3-phosphate + phosphate  (intracellular)
   Genes: LD85_1789 or MetaCyc_GHS5_1780_MONOMER

5. Sedoheptulose-7-phosphate:D-glyceraldehyde-3-phosphate glycolaldehyde transferase, EC 2.2.1.1
   sedoheptulose 7-phosphate(2-) + D-glyceraldehyde 3-phosphate <-> D-xylulose 5-phosphate(2-) + D-ribose 5-phosphate  (intracellular)
   Genes: LD85_2059 or LD85_2060

6. D-ribose-5-phosphate aldose-ketose-isomerase, EC 5.3.1.20, 5.3.1.6
   D-ribulose 5-phosphate(2-) <-> D-ribose 5-phosphate  (intracellular)
   Genes: LD85_1355 or MetaCyc_GHS5_1332_MONOMER

7. D-Fructose 6-phosphate:D-glyceraldehyde-3-phosphate glycolaldehyde transferase, EC 2.2.1.1
   D-xylulose 5-phosphate(2-) + D-erythrose 4-phosphate(2-) <-> D-glyceraldehyde 3-phosphate + beta-D-fructofuranose 6-phosphate(2-)  (intracellular)
   Genes: LD85_2059 or LD85_2060

8. D-Fructose-1,6-bisphosphate 1-phosphohydrolase, EC 3.1.3.11
   H2O + D-fructofuranose 1,6-bisphosphate(4-) <-> beta-D-fructofuranose 6-phosphate(2-) + phosphate  (intracellular)
   Genes: LD85_2074

9. (S)-malate:NADP+ oxidoreductase, EC 1.1.1.299, 1.1.1.82
   H(+) + oxaloacetate + NADPH <-> NADP(+) + (S)-malate  (intracellular)
   Genes: LD85_3051 or MetaCyc_GHS5_487_MONOMER

10. (S)-malate:NAD+ oxidoreductase, EC 1.1.1.299, 1.1.1.37, 1.1.1.38
   H(+) + NADH(2-) + oxaloacetate <-> NAD(+) + (S)-malate  (intracellular)
   Genes: LD85_3051

11. (S)-malate:NAD+ oxidoreductase (decarboxylating), EC 1.1.1.38, 1.1.1.39, 1.1.1.40, 4.1.1.3
   NAD(+) + (S)-malate <-> NADH(2-) + CO(2) + pyruvate  (intracellular)
   Genes: LD85_2753 or MetaCyc_GHS5_487_MONOMER or MetaCyc_GHS5_2754_MONOMER

12. phosphate:oxaloacetate carboxy-lyase (adding phosphate;phosphoenolpyruvate-forming), EC 4.1.1.31
   H(+) + oxaloacetate + phosphate <-> CO(2) + H2O + phosphoenolpyruvate  (intracellular)
   Genes: LD85_0069 or LD85_0424

13. ATP:oxaloacetate carboxy-lyase (transphosphorylating;phosphoenolpyruvate-forming), EC 4.1.1.49
   CO(2) + ADP + phosphoenolpyruvate <-> ATP + oxaloacetate  (intracellular)
   Genes: LD85_0069 or LD85_0424

14. L-Aspartate:2-oxoglutarate aminotransferase, EC 2.6.1.1
   oxaloacetate + L-glutamate <-> 2-oxoglutarate + L-aspartate(1-)  (intracellular)
   Genes: LD85_1437

15. L-Alanine:2-oxoglutarate aminotransferase, EC 2.6.1.2
   pyruvate + L-glutamate <-> 2-oxoglutarate + L-alanine zwitterion  (intracellular)
   Genes: LD85_1437

16. (S)-Malate:NADP+ oxidoreductase(oxaloacetate-decarboxylating), EC 1.1.1.38, 1.1.1.39, 1.1.1.40, 4.1.1.3
   CO(2) + pyruvate + NADPH <-> NADP(+) + (S)-malate  (intracellular)
   Genes: MetaCyc_GHS5_487_MONOMER

17. Sedoheptulose 1,7-bisphosphate D-glyceraldehyde-3-phosphate-lyase, EC 4.1.2.-, 4.1.2.13
   D-erythrose 4-phosphate(2-) + glycerone phosphate <-> sedoheptulose 1,7-bisphosphate(4-)  (intracellular)
   Genes: LD85_2074 or LD85_2405

18. ATP:3-phospho-D-glycerate 1-phosphotransferase, EC 2.7.2.3
   3-phosphonato-D-glyceroyl phosphate(4-) + ADP <-> 3-phospho-D-glycerate + ATP  (intracellular)
   Genes: LD85_1788 or MetaCyc_GHS5_1779_MONOMER

Subsystem: Carbon fixation in photosynthetic organisms